A KEGG organism pathway
Organism: Mycolicibacter virginiensis (Prokaryotes > Bacteria > Actinomycetota > Mycolicibacter) (part 3 of 3)
Derived from the reference map by orthology, which does not show that the pathway is active here.

Further reactions:
* sn-Glycerol 3-phosphate <=> Glycerone phosphate. sn-Glycerol 3-phosphate + NAD+ <=> Glycerone phosphate + NADH + H+ (R00842, EC 1.1.1.94). Catalysed by glycerol-3-phosphate dehydrogenase (NAD(P)+): MJO54_03280, MJO54_15305.
* sn-Glycerol 3-phosphate <=> Glycerone phosphate. sn-Glycerol 3-phosphate + NADP+ <=> Glycerone phosphate + NADPH + H+ (R00844, EC 1.1.1.94). Catalysed by glycerol-3-phosphate dehydrogenase (NAD(P)+): MJO54_03280, MJO54_15305.
* sn-Glycerol 3-phosphate <=> Glycerone phosphate. sn-Glycerol 3-phosphate + FAD <=> Glycerone phosphate + FADH2 (R00848, EC 1.1.5.3). Catalysed by glycerol-3-phosphate dehydrogenase: MJO54_09135, MJO54_17715.
* sn-Glycerol 3-phosphate <=> 1-Acyl-sn-glycerol 3-phosphate. sn-Glycerol 3-phosphate + Acyl-CoA <=> 1-Acyl-sn-glycerol 3-phosphate + CoA (R00851, EC 2.3.1.15). Catalysed by glycerol-3-phosphate O-acyltransferase: MJO54_07800.
* D-Ribulose 5-phosphate <=> D-Xylulose 5-phosphate (R01529, EC 5.1.3.1). Catalysed by ribulose-phosphate 3-epimerase: rpe (MJO54_12785).
* 2-Polyprenyl-6-methoxy-1,4-benzoquinone <=> 2-Polyprenyl-3-methyl-6-methoxy-1,4-benzoquinone. 2-Polyprenyl-6-methoxy-1,4-benzoquinone + S-Adenosyl-L-methionine <=> 2-Polyprenyl-3-methyl-6-methoxy-1,4-benzoquinone + S-Adenosyl-L-homocysteine (R08774). Catalysed by demethylmenaquinone methyltransferase / 2-methoxy-6-polyprenyl-1,4-benzoquinol methylase: MJO54_03240.
* D-Fructose 6-phosphate <=> D-Fructose 1,6-bisphosphate. ATP + D-Fructose 6-phosphate <=> ADP + D-Fructose 1,6-bisphosphate (R00756, EC 2.7.1.11). Catalysed by ATP-dependent phosphofructokinase / diphosphate-dependent phosphofructokinase: MJO54_03610, MJO54_15620.
* D-Fructose 1,6-bisphosphate <=> Glycerone phosphate + D-Glyceraldehyde 3-phosphate (R01068, EC 4.1.2.13). Catalysed by fructose-bisphosphate aldolase, class II: fbaA (MJO54_01845).
* D-Glyceraldehyde 3-phosphate <=> Glycerone phosphate (R01015, EC 5.3.1.1). Catalysed by triosephosphate isomerase (TIM): tpiA (MJO54_12705).
* D-Glyceraldehyde 3-phosphate <=> 3-Phospho-D-glyceroyl phosphate. D-Glyceraldehyde 3-phosphate + Orthophosphate + NAD+ <=> 3-Phospho-D-glyceroyl phosphate + NADH + H+ (R01061, EC 1.2.1.12). Catalysed by glyceraldehyde 3-phosphate dehydrogenase (phosphorylating): gap (MJO54_12715).
* D-Glyceraldehyde 3-phosphate + D-Fructose 6-phosphate <=> D-Erythrose 4-phosphate + D-Xylulose 5-phosphate. D-Fructose 6-phosphate + D-Glyceraldehyde 3-phosphate <=> D-Erythrose 4-phosphate + D-Xylulose 5-phosphate (R01067, EC 2.2.1.1). Catalysed by transketolase: tkt (MJO54_12670).
* D-Glyceraldehyde 3-phosphate + Sedoheptulose 7-phosphate <=> D-Xylulose 5-phosphate + D-Ribose 5-phosphate. Sedoheptulose 7-phosphate + D-Glyceraldehyde 3-phosphate <=> D-Ribose 5-phosphate + D-Xylulose 5-phosphate (R01641, EC 2.2.1.1). Catalysed by transketolase: tkt.
* D-Ribose 5-phosphate <=> 5-Phospho-alpha-D-ribose 1-diphosphate. ATP + D-Ribose 5-phosphate <=> AMP + 5-Phospho-alpha-D-ribose 1-diphosphate (R01049, EC 2.7.6.1). Catalysed by ribose-phosphate pyrophosphokinase: MJO54_05515.
* D-Ribose 5-phosphate <=> D-Ribulose 5-phosphate (R01056, EC 5.3.1.6). Catalysed by ribose 5-phosphate isomerase B: MJO54_07935.
* D-Glyceraldehyde 3-phosphate + Sedoheptulose 7-phosphate <=> D-Erythrose 4-phosphate + D-Fructose 6-phosphate. Sedoheptulose 7-phosphate + D-Glyceraldehyde 3-phosphate <=> D-Erythrose 4-phosphate + D-Fructose 6-phosphate (R08575, EC 2.2.1.2). Catalysed by transaldolase: tal (MJO54_12675).
* D-Fructose 6-phosphate <=> D-Fructose 1,6-bisphosphate. D-Fructose 1,6-bisphosphate + H2O <=> D-Fructose 6-phosphate + Orthophosphate (R00762, EC 3.1.3.11). Catalysed by fructose-1,6-bisphosphatase II: glpX (MJO54_06015).
* D-Fructose 6-phosphate <=> D-Fructose 1,6-bisphosphate. Diphosphate + D-Fructose 6-phosphate <=> Orthophosphate + D-Fructose 1,6-bisphosphate (R00764, EC 2.7.1.90). Catalysed by ATP-dependent phosphofructokinase / diphosphate-dependent phosphofructokinase: MJO54_03610, MJO54_15620.
* 2-Oxoadipate <=> Glutaryl-CoA. 2-Oxoadipate + CoA + NAD+ <=> Glutaryl-CoA + CO2 + NADH + H+ (R01933, EC 1.2.1.-). Catalysed by dihydrolipoyl dehydrogenase: lpdA.
* Glutaryl-CoA <=> Crotonoyl-CoA. Glutaryl-CoA + Electron-transferring flavoprotein <=> Crotonoyl-CoA + Reduced electron-transferring flavoprotein + CO2 (R02488, EC 1.3.8.6). Catalysed by glutaryl-CoA dehydrogenase: MJO54_01920.
* Indole <=> L-Tryptophan. L-Serine + Indole <=> L-Tryptophan + H2O (R00674, EC 4.2.1.20). Catalysed by tryptophan synthase alpha chain: trpA; tryptophan synthase beta chain: trpB.
* Urea <=> Urea-1-carboxylate. ATP + Urea + HCO3- <=> ADP + Orthophosphate + Urea-1-carboxylate (R00774, EC 6.3.4.6). Catalysed by urea/guanidine carboxylase: MJO54_15200.
* L-Arginine <=> Agmatine. L-Arginine <=> Agmatine + CO2 (R00566, EC 4.1.1.19). Catalysed by arginine decarboxylase: MJO54_17545.
* Propanoyl-CoA <=> (S)-Methylmalonyl-CoA. ATP + Propanoyl-CoA + HCO3- <=> ADP + Orthophosphate + (S)-Methylmalonyl-CoA (R01859, EC 6.4.1.3). Catalysed by acetyl-CoA/propionyl-CoA/long-chain acyl-CoA carboxylase, biotin carboxylase, biotin carboxyl carrier protein: MJO54_17230; acetyl-CoA/propionyl-CoA carboxylase carboxyl transferase subunit: MJO54_09160; propionyl-CoA/long-chain acyl-CoA carboxylase carboxyl transferase subunit: MJO54_17205; acyl-CoA carboxylase epsilon subunit: MJO54_17210.
* Prephenate <=> 3-(4-Hydroxyphenyl)pyruvate. Prephenate + NAD+ <=> 3-(4-Hydroxyphenyl)pyruvate + CO2 + NADH + H+ (R01728, EC 1.3.1.12). Catalysed by prephenate dehydrogenase: MJO54_22025.
* Isocitrate <=> Oxalosuccinate. Isocitrate + NADP+ <=> Oxalosuccinate + NADPH + H+ (R01899, EC 1.1.1.42). Catalysed by isocitrate dehydrogenase: MJO54_18080.
* Oxalosuccinate <=> 2-Oxoglutarate. Oxalosuccinate <=> 2-Oxoglutarate + CO2 (R00268, EC 1.1.1.42). Catalysed by isocitrate dehydrogenase: MJO54_18080.
* (S)-Malate <=> Oxaloacetate. (S)-Malate + Quinone <=> Oxaloacetate + Hydroquinone (R00361, EC 1.1.5.4). Catalysed by malate dehydrogenase (quinone): mqo (MJO54_14695).
* (S)-Malate <=> Fumarate. (S)-Malate <=> Fumarate + H2O (R01082, EC 4.2.1.2). Catalysed by fumarate hydratase, class II: MJO54_06010.
* alpha-D-Glucose 6-phosphate <=> beta-D-Glucose 6-phosphate (R02739, EC 5.3.1.9). Catalysed by glucose-6-phosphate isomerase: pgi (MJO54_05020).
* beta-D-Glucose 6-phosphate <=> D-Glucono-1,5-lactone 6-phosphate. beta-D-Glucose 6-phosphate + NADP+ <=> D-Glucono-1,5-lactone 6-phosphate + NADPH + H+ (R02736, EC 1.1.1.363, 1.1.1.49). Catalysed by glucose-6-phosphate 1-dehydrogenase: zwf (MJO54_12680).
* D-Glucono-1,5-lactone 6-phosphate <=> 6-Phospho-D-gluconate. D-Glucono-1,5-lactone 6-phosphate + H2O <=> 6-Phospho-D-gluconate (R02035, EC 3.1.1.31). Catalysed by 6-phosphogluconolactonase: pgl (MJO54_12690).
* 6-Phospho-D-gluconate <=> D-Ribulose 5-phosphate. 6-Phospho-D-gluconate + NADP+ <=> D-Ribulose 5-phosphate + CO2 + NADPH + H+ (R01528, EC 1.1.1.44). Catalysed by 6-phosphogluconate dehydrogenase: gndA (MJO54_11115), gnd (MJO54_11315).
* 6-Phospho-D-gluconate <=> D-Ribulose 5-phosphate. 6-Phospho-D-gluconate + NAD+ <=> D-Ribulose 5-phosphate + CO2 + NADH + H+ (R10221, EC 1.1.1.343). Catalysed by 6-phosphogluconate dehydrogenase: gndA, gnd.
* beta-D-Glucose 6-phosphate <=> D-Glucono-1,5-lactone 6-phosphate. beta-D-Glucose 6-phosphate + NAD+ <=> D-Glucono-1,5-lactone 6-phosphate + NADH + H+ (R10907, EC 1.1.1.363). Catalysed by glucose-6-phosphate 1-dehydrogenase: zwf.
* alpha-D-Glucose 6-phosphate <=> beta-D-Fructose 6-phosphate (R02740, EC 5.3.1.9). Catalysed by glucose-6-phosphate isomerase: pgi.
* alpha-D-Glucose 6-phosphate <=> D-Fructose 6-phosphate (R13199, EC 5.3.1.9). Catalysed by glucose-6-phosphate isomerase: pgi.
* D-Glucose 6-phosphate <=> D-Glucose. ATP + D-Glucose <=> ADP + D-Glucose 6-phosphate (R00299, EC 2.7.1.2). Catalysed by glucokinase: MJO54_03755.
* D-Glucose 6-phosphate <=> D-Fructose 6-phosphate (R00771, EC 5.3.1.9). Catalysed by glucose-6-phosphate isomerase: pgi.
* D-Glucose 6-phosphate <=> 1D-myo-Inositol 3-phosphate (R07324, EC 5.5.1.4). Catalysed by myo-inositol-1-phosphate synthase: MJO54_23360.
* 1D-myo-Inositol 3-phosphate <=> myo-Inositol. 1D-myo-Inositol 3-phosphate + H2O <=> myo-Inositol + Orthophosphate (R01187, EC 3.1.3.25). Catalysed by myo-inositol-1(or 4)-monophosphatase: MJO54_01170, MJO54_12045.
* Starch <=> D-Glucose 1-phosphate. Starch + Orthophosphate <=> Amylose + D-Glucose 1-phosphate (R02111, EC 2.4.1.1). Catalysed by glycogen phosphorylase: glgP (MJO54_07360); 4-alpha-glucanotransferase: malQ (MJO54_20960).
* Starch <=> Maltose + Dextrin. Starch <=> Dextrin + Maltose (R02112, EC 3.2.1.1). Catalysed by maltose alpha-D-glucosyltransferase / alpha-amylase: treS (MJO54_20965).
* Maltodextrin <=> Maltose. Maltodextrin + H2O <=> Maltose (R11262, EC 3.2.1.1). Catalysed by maltose alpha-D-glucosyltransferase / alpha-amylase: treS.
* alpha,alpha-Trehalose <=> D-Glucose. alpha,alpha-Trehalose + H2O <=> 2 D-Glucose (R00010, EC 3.2.1.28). Catalysed by alpha,alpha-trehalase: MJO54_08345.
* L-Homoserine <=> O-Succinyl-L-homoserine. Succinyl-CoA + L-Homoserine <=> CoA + O-Succinyl-L-homoserine (R01777, EC 2.3.1.46). Catalysed by homoserine O-acetyltransferase/O-succinyltransferase: MJO54_18090.
* O-Succinyl-L-homoserine <=> Succinate + L-Cystathionine. O-Succinyl-L-homoserine + L-Cysteine <=> L-Cystathionine + Succinate (R03260, EC 2.5.1.48). Catalysed by cystathionine gamma-synthase: MJO54_05875.
* Succinate <=> Succinyl-CoA. ATP + Succinate + CoA <=> ADP + Orthophosphate + Succinyl-CoA (R00405, EC 6.2.1.5). Catalysed by succinyl-CoA synthetase alpha subunit: sucD (MJO54_05050); succinyl-CoA synthetase beta subunit: sucC (MJO54_05045).
* Succinate <=> Fumarate. Quinone + Succinate <=> Hydroquinone + Fumarate (R02164, EC 1.3.5.1). Catalysed by succinate dehydrogenase flavoprotein subunit: MJO54_01185, sdhA (MJO54_17805); succinate dehydrogenase iron-sulfur subunit: MJO54_01180, MJO54_17810; succinate dehydrogenase cytochrome b subunit: sdhC (MJO54_17795); succinate dehydrogenase membrane anchor subunit: MJO54_17800.
* L-Threonine <=> 2-Oxobutanoate. L-Threonine <=> 2-Oxobutanoate + Ammonia (R00996, EC 4.3.1.19). Catalysed by threonine dehydratase: MJO54_02350, ilvA.
* beta-Citronellol <=> (R)-(+)-Citronellal. beta-Citronellol + NAD+ <=> (R)-(+)-Citronellal + NADH + H+ (R10125, EC 1.1.1.-). Catalysed by citronellol/citronellal dehydrogenase: MJO54_11705, MJO54_16765.
* Fe-coproporphyrin III <=> Coproporphyrin III. Fe-coproporphyrin III + 2 H+ <=> Coproporphyrin III + Fe2+ (R11329, EC 4.99.1.9). Catalysed by protoporphyrin/coproporphyrin ferrochelatase: MJO54_12490.
* Aminofructose 6-phosphate <=> Iminoerythrose 4-phosphate. Aminofructose 6-phosphate + D-Ribose 5-phosphate <=> Iminoerythrose 4-phosphate + Sedoheptulose 7-phosphate (R06590, EC 2.2.1.1). Catalysed by transketolase: tkt.
* AMP <=> ADP. ATP + AMP <=> 2 ADP (R00127, EC 2.7.4.3). Catalysed by adenylate kinase: MJO54_18830.
* IMP <=> 1-(5'-Phosphoribosyl)-5-formamido-4-imidazolecarboxamide. IMP + H2O <=> 1-(5'-Phosphoribosyl)-5-formamido-4-imidazolecarboxamide (R01127, EC 3.5.4.10). Catalysed by phosphoribosylaminoimidazolecarboxamide formyltransferase / IMP cyclohydrolase: purH (MJO54_05090).
* IMP <=> Xanthosine 5'-phosphate. IMP + NAD+ + H2O <=> Xanthosine 5'-phosphate + NADH + H+ (R01130, EC 1.1.1.205). Catalysed by IMP dehydrogenase: MJO54_18315, guaB (MJO54_18320).
* Xanthosine 5'-phosphate <=> Xanthine. Xanthosine 5'-phosphate + Diphosphate <=> Xanthine + 5-Phospho-alpha-D-ribose 1-diphosphate (R02142, EC 2.4.2.8). Catalysed by hypoxanthine phosphoribosyltransferase: hpt (MJO54_21240).
* Xanthosine <=> Xanthine. Xanthosine + H2O <=> Xanthine + D-Ribose (R02143, EC 3.2.2.1). Catalysed by purine nucleosidase: MJO54_18265.
* Xanthosine <=> Xanthine. Xanthosine + Orthophosphate <=> Xanthine + alpha-D-Ribose 1-phosphate (R02297, EC 2.4.2.1). Catalysed by purine-nucleoside phosphorylase: MJO54_17735.
* L-Asparagine <=> L-Aspartate. L-Asparagine + H2O <=> L-Aspartate + Ammonia (R00485, EC 3.5.1.1). Catalysed by L-asparaginase: MJO54_12245.
* Sulfate <=> Adenylyl sulfate. ATP + Sulfate <=> Diphosphate + Adenylyl sulfate (R00529, EC 2.7.7.4). Catalysed by bifunctional enzyme CysN/CysC: cysC (MJO54_07100); sulfate adenylyltransferase subunit 2: cysD (MJO54_07095).
* L-Asparagine <=> L-Aspartate. ATP + L-Aspartate + L-Glutamine + H2O <=> AMP + Diphosphate + L-Asparagine + L-Glutamate (R00578, EC 6.3.5.4). Catalysed by asparagine synthase (glutamine-hydrolysing): asnB (MJO54_09555).
* Ethanol <=> Acetaldehyde. Ethanol + NADP+ <=> Acetaldehyde + NADPH + H+ (R00746, EC 1.1.1.2). Catalysed by alcohol dehydrogenase (NADP+): MJO54_15890.
* Ethanol <=> Acetaldehyde. Ethanol + NAD+ <=> Acetaldehyde + NADH + H+ (R00754, EC 1.1.1.1). Catalysed by alcohol dehydrogenase: MJO54_05340, MJO54_09865, MJO54_13345; S-(hydroxymethyl)glutathione dehydrogenase / alcohol dehydrogenase: MJO54_00770, MJO54_20305; alcohol dehydrogenase, propanol-preferring: MJO54_11170.
* 5-Phosphoribosylamine <=> 5-Phospho-alpha-D-ribose 1-diphosphate. 5-Phosphoribosylamine + Diphosphate + L-Glutamate <=> L-Glutamine + 5-Phospho-alpha-D-ribose 1-diphosphate + H2O (R01072, EC 2.4.2.14). Catalysed by amidophosphoribosyltransferase: purF (MJO54_20055).
* L-Leucine <=> 4-Methyl-2-oxopentanoate. L-Leucine + 2-Oxoglutarate <=> 4-Methyl-2-oxopentanoate + L-Glutamate (R01090, EC 2.6.1.42). Catalysed by branched-chain amino acid aminotransferase: MJO54_09515.
* Butanoyl-CoA <=> Crotonoyl-CoA. Butanoyl-CoA + FAD <=> FADH2 + Crotonoyl-CoA (R01175, EC 1.3.3.6, 1.3.8.7). Catalysed by acyl-CoA oxidase: MJO54_08750; acyl-CoA dehydrogenase: MJO54_01275, MJO54_03910, MJO54_04060, MJO54_04085, MJO54_04855, MJO54_05250, MJO54_06300, MJO54_14385, MJO54_16290, MJO54_16330, MJO54_23180.
* alpha-D-Glucose <=> beta-D-Glucose (R01602, EC 5.1.3.3). Catalysed by aldose 1-epimerase: MJO54_01755.
* beta-D-Glucose <=> beta-D-Glucose 6-phosphate. ATP + beta-D-Glucose <=> ADP + beta-D-Glucose 6-phosphate (R01600, EC 2.7.1.2). Catalysed by glucokinase: MJO54_03755.
* beta-D-Glucose <=> beta-D-Glucose 6-phosphate. Polyphosphate + beta-D-Glucose <=> Polyphosphate + beta-D-Glucose 6-phosphate (R02187, EC 2.7.1.63). Catalysed by polyphosphate glucokinase: MJO54_14005.
* Apo-[acyl-carrier protein] <=> Acyl-carrier protein. CoA + Apo-[acyl-carrier protein] <=> Adenosine 3',5'-bisphosphate + Acyl-carrier protein (R01625, EC 2.7.8.7). Catalysed by holo-[acyl-carrier protein] synthase: MJO54_07495.
* alpha-D-Glucose <=> alpha-D-Glucose 6-phosphate. ATP + alpha-D-Glucose <=> ADP + alpha-D-Glucose 6-phosphate (R01786, EC 2.7.1.2). Catalysed by glucokinase: MJO54_03755.
* (S)-3-Hydroxybutanoyl-CoA <=> Acetoacetyl-CoA. (S)-3-Hydroxybutanoyl-CoA + NAD+ <=> Acetoacetyl-CoA + NADH + H+ (R01975, EC 1.1.1.35). Catalysed by 3-hydroxyacyl-CoA dehydrogenase / enoyl-CoA hydratase / 3-hydroxybutyryl-CoA epimerase: MJO54_04250.
* alpha-D-Glucose <=> alpha-D-Glucose 6-phosphate. Polyphosphate + alpha-D-Glucose <=> Polyphosphate + alpha-D-Glucose 6-phosphate (R02189, EC 2.7.1.63). Catalysed by polyphosphate glucokinase: MJO54_14005.
* N-Acetylornithine <=> N-Acetyl-L-glutamate 5-semialdehyde. N-Acetylornithine + 2-Oxoglutarate <=> N-Acetyl-L-glutamate 5-semialdehyde + L-Glutamate (R02283, EC 2.6.1.11). Catalysed by acetylornithine/N-succinyldiaminopimelate aminotransferase: MJO54_10505.
* Long-chain alcohol <=> Wax ester. Long-chain acyl-CoA + Long-chain alcohol <=> CoA + Wax ester (R13459, EC 2.3.1.75). Catalysed by wax synthase / diacylglycerol O-acyltransferase: MJO54_00960, MJO54_07790, MJO54_14270, MJO54_14955, MJO54_14960, MJO54_16875, MJO54_20370, MJO54_20555, MJO54_21975.
* (S)-3-Hydroxybutanoyl-CoA <=> Crotonoyl-CoA. (S)-3-Hydroxybutanoyl-CoA <=> Crotonoyl-CoA + H2O (R03026, EC 4.2.1.150, 4.2.1.17). Catalysed by enoyl-CoA hydratase: MJO54_05830, MJO54_07775, MJO54_12555, MJO54_15855; short-chain-enoyl-CoA hydratase: MJO54_03390; 3-hydroxyacyl-CoA dehydrogenase / enoyl-CoA hydratase / 3-hydroxybutyryl-CoA epimerase: MJO54_04250.
* (S)-2-Methylbutanoyl-CoA <=> 2-Methylbut-2-enoyl-CoA. (S)-2-Methylbutanoyl-CoA + Acceptor <=> 2-Methylbut-2-enoyl-CoA + Reduced acceptor (R03172, EC 1.3.8.5, 1.3.8.7). Catalysed by acyl-CoA dehydrogenase: MJO54_01275, MJO54_03910, MJO54_04060, MJO54_04085, MJO54_04855, MJO54_05250, MJO54_06300, MJO54_14385, MJO54_16290, MJO54_16330, MJO54_23180; short-chain 2-methylacyl-CoA dehydrogenase: MJO54_07705.
* Links (S)-2-Methylbutanoyl-CoA and CoA. (S)-2-Methylbutanoyl-CoA + Enzyme N6-(dihydrolipoyl)lysine <=> CoA + [Dihydrolipoyllysine-residue (2-methylpropanoyl)transferase] S-(2-methylbutanoyl)dihydrolipoyllysine (R03174, EC 2.3.1.168). Catalysed by 2-oxoisovalerate dehydrogenase E2 component (dihydrolipoyl transacylase): MJO54_07770.
* (S,S)-Butane-2,3-diol <=> (S)-Acetoin. (S,S)-Butane-2,3-diol + NAD+ <=> (S)-Acetoin + NADH + H+ (R03707, EC 1.1.1.76). Catalysed by meso-butanediol dehydrogenase / (S,S)-butanediol dehydrogenase / diacetyl reductase: MJO54_04865.
* 5-Phosphoribosylamine <=> 5'-Phosphoribosylglycinamide. ATP + 5-Phosphoribosylamine + Glycine <=> ADP + Orthophosphate + 5'-Phosphoribosylglycinamide (R04144, EC 6.3.4.13). Catalysed by phosphoribosylamine---glycine ligase: purD (MJO54_20200).
* 5'-Phosphoribosylglycinamide <=> 5'-Phosphoribosyl-N-formylglycinamide. 10-Formyltetrahydrofolate + 5'-Phosphoribosylglycinamide <=> Tetrahydrofolate + 5'-Phosphoribosyl-N-formylglycinamide (R04325, EC 2.1.2.2). Catalysed by phosphoribosylglycinamide formyltransferase 1: purN (MJO54_05085).
* 5'-Phosphoribosyl-N-formylglycinamide <=> 2-(Formamido)-N1-(5'-phosphoribosyl)acetamidine. ATP + 5'-Phosphoribosyl-N-formylglycinamide + L-Glutamine + H2O <=> ADP + Orthophosphate + 2-(Formamido)-N1-(5'-phosphoribosyl)acetamidine + L-Glutamate (R04463, EC 6.3.5.3). Catalysed by phosphoribosylformylglycinamidine synthase subunit PurS: purS (MJO54_20100); phosphoribosylformylglycinamidine synthase subunit PurQ / glutaminase: purQ; phosphoribosylformylglycinamidine synthase subunit PurL: purL (MJO54_20075).
* 2-(Formamido)-N1-(5'-phosphoribosyl)acetamidine <=> Aminoimidazole ribotide. ATP + 2-(Formamido)-N1-(5'-phosphoribosyl)acetamidine <=> ADP + Orthophosphate + Aminoimidazole ribotide (R04208, EC 6.3.3.1). Catalysed by phosphoribosylformylglycinamidine cyclo-ligase: purM (MJO54_19985).
* Aminoimidazole ribotide <=> 5-Carboxyamino-1-(5-phospho-D-ribosyl)imidazole. ATP + Aminoimidazole ribotide + HCO3- <=> ADP + Orthophosphate + 5-Carboxyamino-1-(5-phospho-D-ribosyl)imidazole (R07404, EC 6.3.4.18). Catalysed by 5-(carboxyamino)imidazole ribonucleotide synthase: MJO54_17175.
* 5-Carboxyamino-1-(5-phospho-D-ribosyl)imidazole <=> 1-(5-Phospho-D-ribosyl)-5-amino-4-imidazolecarboxylate (R07405, EC 5.4.99.18). Catalysed by 5-(carboxyamino)imidazole ribonucleotide mutase: purE (MJO54_17170).
* 1-(5-Phospho-D-ribosyl)-5-amino-4-imidazolecarboxylate <=> 1-(5'-Phosphoribosyl)-5-amino-4-(N-succinocarboxamide)-imidazole. ATP + 1-(5-Phospho-D-ribosyl)-5-amino-4-imidazolecarboxylate + L-Aspartate <=> ADP + Orthophosphate + 1-(5'-Phosphoribosyl)-5-amino-4-(N-succinocarboxamide)-imidazole (R04591, EC 6.3.2.6). Catalysed by phosphoribosylaminoimidazole-succinocarboxamide synthase: MJO54_20135.
* 1-(5'-Phosphoribosyl)-5-amino-4-(N-succinocarboxamide)-imidazole <=> 1-(5'-Phosphoribosyl)-5-amino-4-imidazolecarboxamide. 1-(5'-Phosphoribosyl)-5-amino-4-(N-succinocarboxamide)-imidazole <=> Fumarate + 1-(5'-Phosphoribosyl)-5-amino-4-imidazolecarboxamide (R04559, EC 4.3.2.2). Catalysed by adenylosuccinate lyase: purB (MJO54_20155).
* 1-(5'-Phosphoribosyl)-5-amino-4-imidazolecarboxamide <=> 1-(5'-Phosphoribosyl)-5-formamido-4-imidazolecarboxamide. 10-Formyltetrahydrofolate + 1-(5'-Phosphoribosyl)-5-amino-4-imidazolecarboxamide <=> Tetrahydrofolate + 1-(5'-Phosphoribosyl)-5-formamido-4-imidazolecarboxamide (R04560, EC 2.1.2.3). Catalysed by phosphoribosylaminoimidazolecarboxamide formyltransferase / IMP cyclohydrolase: purH.
* 5'-Phosphoribosylglycinamide <=> 5'-Phosphoribosyl-N-formylglycinamide. Formate + ATP + 5'-Phosphoribosylglycinamide <=> ADP + Orthophosphate + 5'-Phosphoribosyl-N-formylglycinamide (R06974, EC 6.3.1.21). Catalysed by phosphoribosylglycinamide formyltransferase 2: purT (MJO54_01895).
* (2S,3S)-3-Hydroxy-2-methylbutanoyl-CoA <=> 2-Methylacetoacetyl-CoA. (2S,3S)-3-Hydroxy-2-methylbutanoyl-CoA + NAD+ <=> 2-Methylacetoacetyl-CoA + NADH + H+ (R04203, EC 1.1.1.35). Catalysed by 3-hydroxyacyl-CoA dehydrogenase / enoyl-CoA hydratase / 3-hydroxybutyryl-CoA epimerase: MJO54_04250.
* (2S,3S)-3-Hydroxy-2-methylbutanoyl-CoA <=> 2-Methylbut-2-enoyl-CoA. (2S,3S)-3-Hydroxy-2-methylbutanoyl-CoA <=> 2-Methylbut-2-enoyl-CoA + H2O (R04204, EC 4.2.1.17). Catalysed by enoyl-CoA hydratase: MJO54_05830, MJO54_07775, MJO54_12555, MJO54_15855; 3-hydroxyacyl-CoA dehydrogenase / enoyl-CoA hydratase / 3-hydroxybutyryl-CoA epimerase: MJO54_04250.
* 2-Octaprenyl-6-methoxy-1,4-benzoquinone <=> 2-Octaprenyl-3-methyl-6-methoxy-1,4-benzoquinone. 2-Octaprenyl-6-methoxy-1,4-benzoquinone + S-Adenosyl-L-methionine <=> 2-Octaprenyl-3-methyl-6-methoxy-1,4-benzoquinone + S-Adenosyl-L-homocysteine (R04990). Catalysed by demethylmenaquinone methyltransferase / 2-methoxy-6-polyprenyl-1,4-benzoquinol methylase: MJO54_03240.
* 1,7-Dimethylxanthine <=> 5-Acetylamino-6-formylamino-3-methyluracil (R07940, EC 2.3.1.5). Catalysed by arylamine N-acetyltransferase: MJO54_00975.
* meso-2,3-Butanediol <=> (R)-Acetoin. meso-2,3-Butanediol + NAD+ <=> (R)-Acetoin + NADH + H+ (R10505, EC 1.1.1.-). Catalysed by meso-butanediol dehydrogenase / (S,S)-butanediol dehydrogenase / diacetyl reductase: MJO54_04865.
* Very-long-chain acyl-CoA <=> Very-long-chain alpha-carboxyacyl-CoA. ATP + Very-long-chain acyl-CoA + HCO3- <=> ADP + Orthophosphate + Very-long-chain alpha-carboxyacyl-CoA (R13256, EC 6.4.1.-). Catalysed by acetyl-CoA/propionyl-CoA/long-chain acyl-CoA carboxylase, biotin carboxylase, biotin carboxyl carrier protein: MJO54_17230; long-chain acyl-CoA carboxylase carboxyl transferase subunit: MJO54_22525; propionyl-CoA/long-chain acyl-CoA carboxylase carboxyl transferase subunit: MJO54_17205; acyl-CoA carboxylase epsilon subunit: MJO54_17210.
* Bilirubin <=> Biliverdin. Bilirubin + Oxidised coenzyme F420-(gamma-Glu)n <=> Biliverdin + Reduced coenzyme F420-(gamma-Glu)n (R12481, EC 1.3.98.-). Catalysed by F420H(2)-dependent biliverdin reductase: MJO54_11870.
* Links Long-chain (3R)-3-hydroxyacyl-[acyl-carrier protein] and Long-chain trans-2-enoyl-[acyl-carrier protein]. Long-chain (3R)-3-hydroxyacyl-[acyl-carrier protein] <=> Long-chain trans-2-enoyl-[acyl-carrier protein] + H2O (R13260, EC 4.2.1.-). Catalysed by meromycolic acid (3R)-3-hydroxyacyl-[acyl-carrier protein] dehydratase HadA: hadA; meromycolic acid (3R)-3-hydroxyacyl-[acyl-carrier protein] dehydratase HadB: hadB.
* Links Very-long-chain (3R)-3-hydroxyacyl-[acyl-carrier protein] and Very-long-chain 3-oxoacyl-[acyl-carrier protein]. Very-long-chain (3R)-3-hydroxyacyl-[acyl-carrier protein] + NADP+ <=> Very-long-chain 3-oxoacyl-[acyl-carrier protein] + NADPH + H+ (R13263, EC 1.1.1.-). Catalysed by meromycolic acid 3-oxoacyl-[acyl-carrier protein] reductase: fabG1.
* Links Very-long-chain (3R)-3-hydroxyacyl-[acyl-carrier protein] and Very-long-chain trans-2-enoyl-[acyl-carrier protein]. Very-long-chain (3R)-3-hydroxyacyl-[acyl-carrier protein] <=> Very-long-chain trans-2-enoyl-[acyl-carrier protein] + H2O (R13264, EC 4.2.1.-). Catalysed by meromycolic acid (3R)-3-hydroxyacyl-[acyl-carrier protein] dehydratase HadA: hadA; meromycolic acid (3R)-3-hydroxyacyl-[acyl-carrier protein] dehydratase HadB: hadB.
* Links Very-long-chain acyl-[acyl-carrier protein] and Very-long-chain trans-2-enoyl-[acyl-carrier protein]. Very-long-chain acyl-[acyl-carrier protein] + NAD+ <=> Very-long-chain trans-2-enoyl-[acyl-carrier protein] + NADH + H+ (R13265, EC 1.3.1.118). Catalysed by meromycolic acid enoyl-[acyl-carrier protein] reductase: inhA.
* Meromycolic acid <=> Meromycoloyl-[acp Pks13]. ATP + Meromycolic acid + Acyl-carrier protein <=> AMP + Diphosphate + Meromycoloyl-[acp Pks13] (R13274, EC 6.2.1.-). Catalysed by fatty acyl-AMP ligase FadD32: fadD32 (MJO54_22535).
* Trehalose mycolic-beta-ketoester <=> Trehalose monomycolate. Trehalose monomycolate + NADP+ <=> Trehalose mycolic-beta-ketoester + NADPH + H+ (R13276). Catalysed by mycolic acid reductase: cmrA (MJO54_07660).
* Trehalose monomycolate <=> Trehalose dimycolate + alpha,alpha-Trehalose. 2 Trehalose monomycolate <=> alpha,alpha-Trehalose + Trehalose dimycolate (R13277, EC 2.3.1.122). Catalysed by diacylglycerol O-acyltransferase / trehalose O-mycolyltransferase / mycolyltransferase Ag85: MJO54_11295, MJO54_17530, MJO54_22555, MJO54_22870.
* Trehalose dimycolate <=> Mycolic acid. Trehalose dimycolate + H2O <=> Mycolic acid + Trehalose monomycolate (R13279). Catalysed by trehalose dimycolate hydrolase: MJO54_18655.
* UDP-glucose <=> D-Glucose 1-phosphate. UTP + D-Glucose 1-phosphate <=> Diphosphate + UDP-glucose (R00289, EC 2.7.7.9). Catalysed by UTP--glucose-1-phosphate uridylyltransferase: MJO54_05305.
* UDP-glucose <=> Amylose. UDP-glucose + Amylose <=> UDP + Amylose (R00292, EC 2.4.1.11). Catalysed by glycogen synthase: MJO54_15725.
* Sucrose <=> D-Fructose. Sucrose + H2O <=> D-Fructose + D-Glucose (R00801, EC 3.2.1.20). Catalysed by alpha-glucosidase: MJO54_07870.
* UDP-glucose <=> alpha,alpha'-Trehalose 6-phosphate. UDP-glucose + alpha-D-Glucose 6-phosphate <=> UDP + alpha,alpha'-Trehalose 6-phosphate (R02737, EC 2.4.1.15). Catalysed by trehalose 6-phosphate synthase: MJO54_20450.
* alpha,alpha'-Trehalose 6-phosphate <=> alpha,alpha-Trehalose. alpha,alpha'-Trehalose 6-phosphate + H2O <=> alpha,alpha-Trehalose + Orthophosphate (R02778, EC 3.1.3.12). Catalysed by trehalose 6-phosphate phosphatase: otsB (MJO54_18240).
* (S)-3-Methyl-2-oxopentanoic acid + Enzyme N6-(lipoyl)lysine <=> [Dihydrolipoyllysine-residue (2-methylpropanoyl)transferase] S-(2-methylbutanoyl)dihydrolipoyllysine + CO2 (R04225, EC 1.2.4.4). Catalysed by 2-oxoisovalerate dehydrogenase E1 component subunit alpha: pdhA (MJO54_07760); 2-oxoisovalerate dehydrogenase E1 component subunit beta: MJO54_07765.
* Enzyme N6-(dihydrolipoyl)lysine + NAD+ <=> Enzyme N6-(lipoyl)lysine + NADH + H+ (R07618, EC 1.8.1.4). Catalysed by dihydrolipoyl dehydrogenase: lpdA.
* Long-chain acyl-[acyl-carrier protein] + NAD+ <=> Long-chain trans-2-enoyl-[acyl-carrier protein] + NADH + H+ (R13261, EC 1.3.1.118). Catalysed by meromycolic acid enoyl-[acyl-carrier protein] reductase: inhA.

Other genes on the map:
* MJO54_02050: ketoacyl-ACP synthase III [K11608; EC 2.3.1.301]
* pks13 (MJO54_22530): polyketide synthase Pks13 [K12437]

Name of this pathway: Biosynthesis of secondary metabolites - Mycolicibacter virginiensis
KEGG pathway mvm01110

Modules complete in this genome:
* Valine/isoleucine biosynthesis, pyruvate => valine / 2-oxobutanoate => isoleucine (M00019)
* Cysteine biosynthesis, serine => cysteine (M00021)
* Histidine biosynthesis, PRPP => histidine (M00026)
* Glyoxylate cycle (M00012)
* Pantothenate biosynthesis, valine/L-aspartate => pantothenate (M00119)
* Threonine biosynthesis, aspartate => homoserine => threonine (M00018)
* Leucine biosynthesis, 2-oxoisovalerate => 2-oxoisocaproate (M00432)
* Siroheme biosynthesis, glutamyl-tRNA => siroheme (M00846)
* dTDP-L-Rha biosynthesis, Glc-1P => dTDP-L-Rha (M00793)
* Ergothioneine biosynthesis, bacteria, histidine => ergothioneine (M01062)
